Phenylobacterium-zucineum (paromita98/RECONSTRUCTION-OF-GENOME-SCALE-METABOLIC-MODEL): diacylglycerol and triacylglycerol biosynthesis
Organism: Phenylobacterium zucineum
17 reactions.

1. Acyl-CoA:2-acyl-sn-glycerol-3-phosphate O-acyltransferase (rxn06141_c0), EC 2.3.1.51
   Acyl-CoA + 2-Acyl-sn-glycerol 3-phosphate => H+ + CoA + 1,2-diacyl-sn-glycerol 3-phosphate  (cytosol)

2. 1-tetradecanoyl-sn-glycerol 3-phosphate O-acyltransferase (n-C12:0) (rxn08083_c0), EC 2.3.1.51
   H+ + Dodecanoyl-ACP + 1-dodecanoyl-sn-glycerol 3-phosphate => ACP + 1,2-didodecanoyl-sn-glycerol 3-phosphate  (cytosol)

3. 1-tetradecanoyl-sn-glycerol 3-phosphate O-acyltransferase (n-C14:0) (rxn08084_c0), EC 2.3.1.51
   H+ + Myristoyl-ACP + 1-tetradecanoyl-sn-glycerol 3-phosphate <=> ACP + 1,2-ditetradecanoyl-sn-glycerol 3-phosphate  (cytosol)

4. 1-tetradec-7-enoyl-sn-glycerol 3-phosphate O-acyltransferase (n-C14:1) (rxn08085_c0), EC 2.3.1.51
   Tetradecenoyl-ACP + 1-tetradec-7-enoyl-sn-glycerol 3-phosphate => ACP + 1,2-ditetradec-7-enoyl-sn-glycerol 3-phosphate  (cytosol)

5. 1-hexadecanoyl-sn-glycerol 3-phosphate O-acyltransferase (n-C16:0) (rxn08086_c0), EC 2.3.1.51
   Palmitoyl-ACP + 1-hexadecanoyl-sn-glycerol 3-phosphate => ACP + 1,2-dihexadecanoyl-sn-glycerol 3-phosphate  (cytosol)

6. 1-hexadec-7-enoyl-sn-glycerol 3-phosphate O-acyltransferase (n-C16:1) (rxn08087_c0), EC 2.3.1.51
   Hexadecenoyl-ACP + 1-hexadec-9-enoyl-sn-glycerol 3-phosphate => ACP + 1,2-dihexadec-9-enoyl-sn-glycerol 3-phosphate  (cytosol)

7. 1-octadecanoyl-sn-glycerol 3-phosphate O-acyltransferase (n-C18:0) (rxn08088_c0), EC 2.3.1.51
   H+ + Octadecanoyl-ACP + 1-octadecanoyl-sn-glycerol 3-phosphate => ACP + 1,2-dioctadecanoyl-sn-glycerol 3-phosphate  (cytosol)

8. 1-octadec-7-enoyl-sn-glycerol 3-phosphate O-acyltransferase (n-C18:1) (rxn08089_c0), EC 2.3.1.51
   Octadecenoyl-ACP + 1-octadec-11-enoyl-sn-glycerol 3-phosphate => ACP + 1,2-dioctadec-11-enoyl-sn-glycerol 3-phosphate  (cytosol)

9. palmitoyl-1-acylglycerol-3-phosphate O-acyltransferase (rxn10211_c0), EC 2.3.1.51
   Palmitoyl-CoA + 1-hexadecanoyl-sn-glycerol 3-phosphate => CoA + 1,2-dihexadecanoyl-sn-glycerol 3-phosphate  (cytosol)

10. myristoyl-1-acylglycerol-3-phosphate O-acyltransferase (rxn10212_c0), EC 2.3.1.51
   H+ + Myristoyl-CoA + 1-tetradecanoyl-sn-glycerol 3-phosphate => CoA + 1,2-ditetradecanoyl-sn-glycerol 3-phosphate  (cytosol)

11. stearoyl-1-acylglycerol-3-phosphate O-acyltransferase (rxn10213_c0), EC 2.3.1.51
   H+ + strcoa + 1-octadecanoyl-sn-glycerol 3-phosphate => CoA + 1,2-dioctadecanoyl-sn-glycerol 3-phosphate  (cytosol)

12. isoheptadecanoyl-1-acylglycerol-3-phosphate O-acyltransferase (rxn10214_c0), EC 2.3.1.51
   fa11coa + 1-isoheptadecanoyl-sn-glycerol 3-phosphate => H+ + CoA + 1,2-diisoheptadecanoyl-sn-glycerol 3-phosphate  (cytosol)

13. anteisoheptadecanoyl-1-acylglycerol-3-phosphate O-acyltransferase (rxn10215_c0), EC 2.3.1.51
   fa12coa + 1-anteisoheptadecanoyl-sn-glycerol 3-phosphate => H+ + CoA + 1,2-dianteisoheptadecanoyl-sn-glycerol 3-phosphate  (cytosol)

14. isotetradecanoyl-1-acylglycerol-3-phosphate O-acyltransferase (rxn10216_c0), EC 2.3.1.51
   fa1coa + 1-isotetradecanoyl-sn-glycerol 3-phosphate => H+ + CoA + 1,2-diisotetradecanoyl-sn-glycerol 3-phosphate  (cytosol)

15. isopentadecanoyl-1-acylglycerol-3-phosphate O-acyltransferase (rxn10217_c0), EC 2.3.1.51
   fa3coa + 1-isopentadecanoyl-sn-glycerol 3-phosphate => H+ + CoA + 1,2-diisopentadecanoyl-sn-glycerol 3-phosphate  (cytosol)

16. anteisopentadecanoyl-1-acylglycerol-3-phosphate O-acyltransferase (rxn10218_c0), EC 2.3.1.51
   fa4coa + 1-anteisopentadecanoyl-sn-glycerol 3-phosphate => H+ + CoA + 1,2-dianteisopentadecanoyl-sn-glycerol 3-phosphate  (cytosol)

17. isohexadecanoyl-1-acylglycerol-3-phosphate O-acyltransferase (rxn10219_c0), EC 2.3.1.51
   fa6coa + 1-isohexadecanoyl-sn-glycerol 3-phosphate => H+ + CoA + 1,2-diisohexadecanoyl-sn-glycerol 3-phosphate  (cytosol)